Cardiolipin Biosynthesis CL(i-12:0/i-19:0/i-20:0/a-17:0)[rac] (SMP0525009)

Organism: Mus musculus
Category: Metabolite Pathway / Metabolic

Summary:
Cardiolipin (CL) is an important component of the inner mitochondrial membrane where it constitutes about 20% of the total lipid composition. It is essential for the optimal function of numerous enzymes that are involved in mitochondrial energy metabolism (Wikipedia). Cardiolipin biosynthesis occurs mainly in the mitochondria, but there also exists an alternative synthesis route for CDP-diacylglycerol that takes place in the endoplasmic reticulum. This second route may supplement this pathway. All membrane-localized enzymes are coloured dark green in the image. First, dihydroxyacetone phosphate (or glycerone phosphate) from glycolysis is used by the cytosolic enzyme glycerol-3-phosphate dehydrogenase [NAD(+)] to synthesize sn-glycerol 3-phosphate. Second, the mitochondrial outer membrane enzyme glycerol-3-phosphate acyltransferase esterifies an acyl-group to the sn-1 position of sn-glycerol 3-phosphate to form 1-acyl-sn-glycerol 3-phosphate (lysophosphatidic acid or LPA). Third, the enzyme 1-acyl-sn-glycerol-3-phosphate acyltransferase converts LPA into phosphatidic acid (PA or 1,2-diacyl-sn-glycerol 3-phosphate) by esterifying an acyl-group to the sn-2 position of the glycerol backbone. PA is then transferred to the inner mitochondrial membrane to continue cardiolipin synthesis. Fourth, magnesium-dependent phosphatidate cytidylyltransferase catalyzes the conversion of PA into CDP-diacylglycerol. Fifth, CDP-diacylglycerol--glycerol-3-phosphate 3-phosphatidyltransferase synthesizes phosphatidylglycerophosphate (PGP). Sixth, phosphatidylglycerophosphatase and protein-tyrosine phosphatase dephosphorylates PGP to form phosphatidylglycerol (PG). Last, cardiolipin synthase catalyzes the synthesis of cardiolipin by transferring a phosphatidyl group from a second CDP-diacylglycerol to PG. It requires a divalent metal cation cofactor.

Proteins:
Glycerol-3-phosphate dehydrogenase [NAD(+)], cytoplasmic (Gpd1, P13707); 1-Acyl-sn-glycerol-3-phosphate acyltransferase epsilon (Agpat5, Q9D1E8); Phosphatidate cytidylyltransferase 2 (Cds2, Q99L43); CDP-diacylglycerol--glycerol-3-phosphate 3-phosphatidyltransferase, mitochondrial (Pgs1, Q8BHF7); Phosphatidylglycerophosphatase and protein-tyrosine phosphatase 1 (Ptpmt1, Q66GT5)

Metabolites:
CDP-DG(i-12:0/i-19:0); CDP-DG(i-20:0/a-17:0); Cytidine monophosphate; Cytidine triphosphate; Dihydroxyacetone phosphate; Glycerol 3-phosphate; Isododecanoyl-CoA; Isononadecanoyl-CoA; LysoPA(i-12:0/0:0); NAD; NADH; PA(i-12:0/i-19:0); PG(16:0/16:0); PGP(i-12:0/i-19:0)

Reactions among these elements:
1. Dihydroxyacetone phosphate + NADH => Glycerol 3-phosphate + NAD; enzyme: Glycerol-3-phosphate dehydrogenase [NAD(+)], cytoplasmic (Gpd1)
2. Isododecanoyl-CoA + Glycerol 3-phosphate => Coenzyme A + LysoPA(i-12:0/0:0); enzyme: Glycerol-3-phosphate acyltransferase
3. LysoPA(i-12:0/0:0) + Isononadecanoyl-CoA => PA(i-12:0/i-19:0) + Coenzyme A; enzyme: 1-Acyl-sn-glycerol-3-phosphate acyltransferase epsilon
4. Cytidine triphosphate + PA(i-12:0/i-19:0) => Pyrophosphate + CDP-DG(i-12:0/i-19:0); enzyme: Phosphatidate cytidylyltransferase 2
5. CDP-DG(i-12:0/i-19:0) + Glycerol 3-phosphate => PGP(i-12:0/i-19:0) + Cytidine monophosphate; enzyme: CDP-diacylglycerol--glycerol-3-phosphate 3-phosphatidyltransferase, mitochondrial

References:
PMID 3027100, PMID 3755721, PMID 3015943, PMID 1721057, PMID 16682971, PMID 16141072